bsubtilis (hollowjellyfish0405/GEM-Analysis-gapseq-AlphaGEM-Zebrafish): mono-trans, poly-cis decaprenyl phosphate biosynthesis
Organism: an organism or community that the file does not name
4 reactions and 3 genes.

1. Isopentenyl-diphosphate delta3-delta2-isomerase (rxn00830_c0), EC 5.3.3.2
   Isopentenyldiphosphate ⇌ DMAPP  (cytosol)
   Genes: sp_P50740_P50740

2. Dimethylallyl-diphosphate:isopentenyl-diphosphate (rxn01213_c0), EC 2.5.1.1
   Isopentenyldiphosphate + DMAPP ⇌ PPi + H+ + Geranyldiphosphate  (cytosol)
   Genes: sp_P54383_P54383

3. Isopentenyl phosphate isomerase (rxn13773_c0), EC 5.3.3.2
   Isopentenyl phosphate ⇌ DMAP  (cytosol)
   Genes: sp_P50740_P50740

4. (2Z,6E)-farnesyl-diphosphate:isopentenyl-diphosphate farnesylcistransferase (adding 7 isopentenyl units) (rxn16106_c0), EC 2.5.1.86
   7 Isopentenyldiphosphate + (2Z,6E)-Farnesyl diphosphate → 7 PPi + 9 H+ + (2Z,6Z,10Z,14Z,18Z,22Z,26Z,30Z,34E)-Decaprenyl diphosphate  (cytosol)
   Genes: sp_O31751_O31751